A KEGG organism pathway
Organism: Centruroides sculpturatus (bark scorpion) (Eukaryotes > Animals > other Arthropods > Chelicerates) (part 2 of 2)
The steps and any description are KEGG's general ones. This genome's genes are matched to them by orthology.

## Further reactions
Phosphatidylcholine <=> Phosphatidate. Phosphatidylcholine + H2O <=> Phosphatidate + Choline (R01310, EC 3.1.4.4). Catalysed by phospholipase D1/2: 111631808, Pld; phospholipase D3/4: 111619623, 111637411.
Phosphatidate <=> 1-Acyl-sn-glycerol 3-phosphate. Phosphatidate + CoA <=> 1-Acyl-sn-glycerol 3-phosphate + Acyl-CoA (R02241, EC 2.3.1.51). Catalysed by lysophosphatidate acyltransferase: 111614209; lysophosphatidic acid acyltransferase / lysophosphatidylinositol acyltransferase: 111614014, 111624466; lysophosphatidiate acyltransferase: 111641969.
1,2-Diacyl-sn-glycerol <=> Phosphatidate. ATP + 1,2-Diacyl-sn-glycerol <=> ADP + Phosphatidate (R02240, EC 2.7.1.107). Catalysed by diacylglycerol kinase (ATP): 111617201, 111618241, 111626132, 111626614, 111628000, 111630581, 111638843.
Links Triacylglycerol and 1,2-Diacyl-sn-glycerol. Triacylglycerol + CoA <=> 1,2-Diacyl-sn-glycerol + Acyl-CoA (R02251, EC 2.3.1.20). Catalysed by diacylglycerol O-acyltransferase 1: 111631623, 111639054.
Phosphatidylcholine <=> (9Z,12Z,15Z)-Octadecatrienoic acid. Phosphatidylcholine + H2O <=> 1-Acyl-sn-glycero-3-phosphocholine + (9Z,12Z,15Z)-Octadecatrienoic acid (R07859, EC 3.1.1.4). Catalysed by secretory phospholipase A2: 111613218, 111614225, 111614227, 111618372, 111628393, GXIVsPLA2 (111629854), 111631570, 111632195, 111633937, 111633954, 111635953, 111635954, 111635965, 111637746, 111640561; cytosolic phospholipase A2: 111618634.
Phosphatidylethanolamine <=> 1,2-Diacyl-sn-glycerol. Phosphatidylethanolamine + H2O <=> 1,2-Diacyl-sn-glycerol + Ethanolamine phosphate (R02052, EC 3.1.4.62). Catalysed by sphingomyelin synthase / ceramide phosphoethanolamine synthase / phosphatidylethanolamine phospholipase C: 111631757; ceramide phosphoethanolamine synthase / phosphatidylethanolamine phospholipase C: 111613298, 111623115.
Phosphatidylethanolamine <=> 1,2-Diacyl-sn-glycerol. CDP-ethanolamine + 1,2-Diacyl-sn-glycerol <=> CMP + Phosphatidylethanolamine (R02057, EC 2.7.8.1). Catalysed by ethanolaminephosphotransferase: 111616755; choline/ethanolamine phosphotransferase: 111629693.
Phosphatidylserine <=> Phosphatidylethanolamine. Phosphatidylethanolamine + L-Serine <=> Phosphatidylserine + Ethanolamine (R07376, EC 2.7.8.29). Catalysed by phosphatidylserine synthase 2: 111639283.
ADP <=> ATP. ATP + NDP <=> ADP + Nucleoside triphosphate (R00331, EC 2.7.4.6). Catalysed by nucleoside-diphosphate kinase: awd (111621065), 111621711, nmdyn-D7 (111636087).
L-Ornithine <=> L-Glutamate 5-semialdehyde. L-Ornithine + 2-Oxoglutarate <=> L-Glutamate 5-semialdehyde + L-Glutamate (R00667, EC 2.6.1.13). Catalysed by ornithine--oxo-acid transaminase: Oat (111634021).
L-Glutamate 5-semialdehyde <=> L-Glutamyl 5-phosphate. L-Glutamate 5-semialdehyde + Orthophosphate + NADP+ <=> L-Glutamyl 5-phosphate + NADPH + H+ (R03313, EC 1.2.1.41). Catalysed by delta-1-pyrroline-5-carboxylate synthetase: P5CS.
L-Ornithine <=> Putrescine. L-Ornithine <=> Putrescine + CO2 (R00670, EC 4.1.1.17). Catalysed by ornithine decarboxylase: 111631599, 111634290, 111634303, 111634309, 111634311.
S-Adenosylmethioninamine + Putrescine <=> Spermidine. S-Adenosylmethioninamine + Putrescine <=> 5'-Methylthioadenosine + Spermidine (R01920, EC 2.5.1.16). Catalysed by spermidine synthase: SpdS (111613643).
sn-Glycerol 3-phosphate <=> Glycerone phosphate. sn-Glycerol 3-phosphate + NAD+ <=> Glycerone phosphate + NADH + H+ (R00842, EC 1.1.1.8). Catalysed by glycerol-3-phosphate dehydrogenase (NAD+): 111623930, 111638680.
sn-Glycerol 3-phosphate <=> Glycerone phosphate. sn-Glycerol 3-phosphate + FAD <=> Glycerone phosphate + FADH2 (R00848, EC 1.1.5.3). Catalysed by glycerol-3-phosphate dehydrogenase: Gpo1 (111621625).
sn-Glycerol 3-phosphate <=> 1-Acyl-sn-glycerol 3-phosphate. sn-Glycerol 3-phosphate + Acyl-CoA <=> 1-Acyl-sn-glycerol 3-phosphate + CoA (R00851, EC 2.3.1.15). Catalysed by glycerol-3-phosphate O-acyltransferase 1/2: 111613056, 111622874; glycerol-3-phosphate O-acyltransferase 3/4: 111613263, Gpat4 (111631247).
D-Ribulose 5-phosphate <=> D-Xylulose 5-phosphate (R01529, EC 5.1.3.1). Catalysed by ribulose-phosphate 3-epimerase: Rpe (111625697).
4-Hydroxy-3-polyprenylbenzoate <=> 3,4-Dihydroxy-5-polyprenylbenzoate. 4-Hydroxy-3-polyprenylbenzoate + 2 Reduced [2Fe-2S] ferredoxin + Oxygen + 2 H+ <=> 3,4-Dihydroxy-5-polyprenylbenzoate + 2 Oxidized [2Fe-2S] ferredoxin + H2O (R08770, EC 1.14.15.45). Catalysed by 4-hydroxy-3-polyprenylbenzoate 5-hydroxylase / 2-methoxy-6-polyprenylphenol 4-hydroxylase: Coq6 (111642124).
3,4-Dihydroxy-5-polyprenylbenzoate <=> 3-Methoxy-4-hydroxy-5-polyprenylbenzoate. 3,4-Dihydroxy-5-polyprenylbenzoate + S-Adenosyl-L-methionine <=> 3-Methoxy-4-hydroxy-5-polyprenylbenzoate + S-Adenosyl-L-homocysteine (R08771, EC 2.1.1.114). Catalysed by polyprenyldihydroxybenzoate methyltransferase / 3-demethylubiquinol 3-O-methyltransferase: 111614989.
3-Methoxy-4-hydroxy-5-polyprenylbenzoate <=> 2-Polyprenyl-6-methoxyphenol. 3-Methoxy-4-hydroxy-5-polyprenylbenzoate <=> 2-Polyprenyl-6-methoxyphenol + CO2 (R08772, EC 4.1.1.130). Catalysed by 4-hydroxy-3-methoxy-5-polyprenylbenzoate decarboxylase: 111633737, 111633781.
2-Polyprenyl-6-methoxyphenol <=> 2-Polyprenyl-6-methoxy-1,4-benzoquinone. 2-Polyprenyl-6-methoxyphenol + Oxygen <=> 2-Polyprenyl-6-methoxy-1,4-benzoquinone + H2O (R08773, EC 1.14.13.-). Catalysed by 4-hydroxy-3-polyprenylbenzoate 5-hydroxylase / 2-methoxy-6-polyprenylphenol 4-hydroxylase: Coq6.
2-Polyprenyl-6-methoxy-1,4-benzoquinone <=> 2-Polyprenyl-3-methyl-6-methoxy-1,4-benzoquinone. 2-Polyprenyl-6-methoxy-1,4-benzoquinone + S-Adenosyl-L-methionine <=> 2-Polyprenyl-3-methyl-6-methoxy-1,4-benzoquinone + S-Adenosyl-L-homocysteine (R08774). Catalysed by 2-methoxy-6-polyprenyl-1,4-benzoquinol methylase: Coq5.
2-Polyprenyl-3-methyl-6-methoxy-1,4-benzoquinone <=> 2-Polyprenyl-3-methyl-5-hydroxy-6-methoxy-1,4-benzoquinone. 2-Polyprenyl-3-methyl-6-methoxy-1,4-benzoquinone + Reduced acceptor + Oxygen <=> 2-Polyprenyl-3-methyl-5-hydroxy-6-methoxy-1,4-benzoquinone + Acceptor + H2O (R08775, EC 1.14.13.-). Catalysed by 3-demethoxyubiquinol 3-hydroxylase: Coq7.
2-Polyprenyl-3-methyl-5-hydroxy-6-methoxy-1,4-benzoquinone <=> Ubiquinone. 2-Polyprenyl-3-methyl-5-hydroxy-6-methoxy-1,4-benzoquinone + S-Adenosyl-L-methionine <=> Ubiquinone + S-Adenosyl-L-homocysteine (R08781, EC 2.1.1.64). Catalysed by polyprenyldihydroxybenzoate methyltransferase / 3-demethylubiquinol 3-O-methyltransferase: 111614989.
2-Polyprenyl-3-methyl-6-methoxy-1,4-benzoquinone <=> 2-Polyprenyl-3-methyl-5-hydroxy-6-methoxy-1,4-benzoquinone. 2-Polyprenyl-3-methyl-6-methoxy-1,4-benzoquinone + NADH + Oxygen <=> 2-Polyprenyl-3-methyl-5-hydroxy-6-methoxy-1,4-benzoquinone + NAD+ + H2O (R13408, EC 1.14.13.253). Catalysed by 3-demethoxyubiquinone 3-hydroxylase (NADH): Coq7.
D-Fructose 6-phosphate <=> D-Fructose 1,6-bisphosphate. ATP + D-Fructose 6-phosphate <=> ADP + D-Fructose 1,6-bisphosphate (R00756, EC 2.7.1.11). Catalysed by 6-phosphofructokinase 1: 111635116, 111637596, 111638619.
D-Fructose 1,6-bisphosphate <=> Glycerone phosphate + D-Glyceraldehyde 3-phosphate (R01068, EC 4.1.2.13). Catalysed by fructose-bisphosphate aldolase, class I: 111626409, 111637928, Ald1 (111641205).
D-Glyceraldehyde 3-phosphate <=> Glycerone phosphate (R01015, EC 5.3.1.1). Catalysed by triosephosphate isomerase (TIM): 111627153, Tpi (111632138).
D-Glyceraldehyde 3-phosphate <=> 3-Phospho-D-glyceroyl phosphate. D-Glyceraldehyde 3-phosphate + Orthophosphate + NAD+ <=> 3-Phospho-D-glyceroyl phosphate + NADH + H+ (R01061, EC 1.2.1.12). Catalysed by glyceraldehyde 3-phosphate dehydrogenase (phosphorylating): 111625577.
D-Glyceraldehyde 3-phosphate + D-Fructose 6-phosphate <=> D-Erythrose 4-phosphate + D-Xylulose 5-phosphate. D-Fructose 6-phosphate + D-Glyceraldehyde 3-phosphate <=> D-Erythrose 4-phosphate + D-Xylulose 5-phosphate (R01067, EC 2.2.1.1). Catalysed by transketolase: 111637765.
D-Glyceraldehyde 3-phosphate + Sedoheptulose 7-phosphate <=> D-Xylulose 5-phosphate + D-Ribose 5-phosphate. Sedoheptulose 7-phosphate + D-Glyceraldehyde 3-phosphate <=> D-Ribose 5-phosphate + D-Xylulose 5-phosphate (R01641, EC 2.2.1.1). Catalysed by transketolase: 111637765.
D-Ribose 5-phosphate <=> 5-Phospho-alpha-D-ribose 1-diphosphate. ATP + D-Ribose 5-phosphate <=> AMP + 5-Phospho-alpha-D-ribose 1-diphosphate (R01049, EC 2.7.6.1). Catalysed by ribose-phosphate pyrophosphokinase: 111619313, Prps (111622459).
D-Ribose 5-phosphate <=> D-Ribulose 5-phosphate (R01056, EC 5.3.1.6). Catalysed by ribose 5-phosphate isomerase A: Rpi (111619473).
D-Glyceraldehyde 3-phosphate + Sedoheptulose 7-phosphate <=> D-Erythrose 4-phosphate + D-Fructose 6-phosphate. Sedoheptulose 7-phosphate + D-Glyceraldehyde 3-phosphate <=> D-Erythrose 4-phosphate + D-Fructose 6-phosphate (R08575, EC 2.2.1.2). Catalysed by transaldolase: Taldo (111625884).
D-Fructose 6-phosphate <=> D-Fructose 1,6-bisphosphate. D-Fructose 1,6-bisphosphate + H2O <=> D-Fructose 6-phosphate + Orthophosphate (R00762, EC 3.1.3.11). Catalysed by fructose-1,6-bisphosphatase I: fbp (111627502).
2-Oxoadipate <=> Glutaryl-CoA. 2-Oxoadipate + CoA + NAD+ <=> Glutaryl-CoA + CO2 + NADH + H+ (R01933, EC 1.2.1.-). Catalysed by dihydrolipoyl dehydrogenase: 111613615, 111614154, 111615735; 2-oxoglutarate dehydrogenase E2 component (dihydrolipoamide succinyltransferase): 111619531; 2-oxoadipate dehydrogenase E1 component: 111634585.
Glutaryl-CoA <=> Crotonoyl-CoA. Glutaryl-CoA + Electron-transferring flavoprotein <=> Crotonoyl-CoA + Reduced electron-transferring flavoprotein + CO2 (R02488, EC 1.3.8.6). Catalysed by glutaryl-CoA dehydrogenase: 111638218.
L-2-Aminoadipate 6-semialdehyde <=> N6-(L-1,3-Dicarboxypropyl)-L-lysine. N6-(L-1,3-Dicarboxypropyl)-L-lysine + NAD+ + H2O <=> L-Glutamate + L-2-Aminoadipate 6-semialdehyde + NADH + H+ (R02313, EC 1.5.1.9). Catalysed by alpha-aminoadipic semialdehyde synthase: LKRSDH (111632261).
N6-(L-1,3-Dicarboxypropyl)-L-lysine <=> L-Lysine. N6-(L-1,3-Dicarboxypropyl)-L-lysine + NADP+ + H2O <=> L-Lysine + 2-Oxoglutarate + NADPH + H+ (R00716, EC 1.5.1.8). Catalysed by alpha-aminoadipic semialdehyde synthase: LKRSDH.
L-2-Aminoadipate <=> L-2-Aminoadipate 6-semialdehyde. L-2-Aminoadipate 6-semialdehyde + NAD+ + H2O <=> L-2-Aminoadipate + NADH + H+ (R03102, EC 1.2.1.31). Catalysed by aldehyde dehydrogenase family 7 member A1: 111632173, 111632185.
L-2-Aminoadipate <=> L-2-Aminoadipate 6-semialdehyde. L-2-Aminoadipate 6-semialdehyde + NADP+ + H2O <=> L-2-Aminoadipate + NADPH + H+ (R03103, EC 1.2.1.31). Catalysed by aldehyde dehydrogenase family 7 member A1: 111632173, 111632185.
Cephalosporin C <=> (7R)-7-(5-Carboxy-5-oxopentanoyl)aminocephalosporinate. Cephalosporin C + H2O + Oxygen <=> (7R)-7-(5-Carboxy-5-oxopentanoyl)aminocephalosporinate + Ammonia + Hydrogen peroxide (R07400, EC 1.4.3.3). Catalysed by D-amino-acid oxidase: Daao2 (111620567).
S-Adenosyl-L-methionine <=> S-Adenosylmethioninamine. S-Adenosyl-L-methionine + H+ <=> S-Adenosylmethioninamine + CO2 (R00178, EC 4.1.1.50). Catalysed by S-adenosylmethionine decarboxylase: SamDC (111617842).
L-Arginine <=> Urea + L-Ornithine. L-Arginine + H2O <=> L-Ornithine + Urea (R00551, EC 3.5.3.1). Catalysed by arginase: 111626337.
L-Arginine <=> L-Citrulline. 2 L-Arginine + 4 Oxygen + 3 NADPH + 3 H+ <=> 2 Nitric oxide + 2 L-Citrulline + 3 NADP+ + 4 H2O (R00557, EC 1.14.13.39). Catalysed by nitric-oxide synthase, brain: Nos (111620432), 111620451; nitric-oxide synthase, inducible: 111619022.
Propanoyl-CoA <=> (S)-Methylmalonyl-CoA. ATP + Propanoyl-CoA + HCO3- <=> ADP + Orthophosphate + (S)-Methylmalonyl-CoA (R01859, EC 6.4.1.3). Catalysed by propionyl-CoA carboxylase alpha subunit: 111623479; propionyl-CoA carboxylase beta subunit: 111626891.
Isocitrate <=> 2-Oxoglutarate. Isocitrate + NAD+ <=> 2-Oxoglutarate + CO2 + NADH + H+ (R00709, EC 1.1.1.41). Catalysed by isocitrate dehydrogenase (NAD+): 111632201, 111634884, Idh3a (111641548).
Isocitrate <=> Oxalosuccinate. Isocitrate + NADP+ <=> Oxalosuccinate + NADPH + H+ (R01899, EC 1.1.1.42). Catalysed by isocitrate dehydrogenase: 111618519, 111625498.
Oxalosuccinate <=> 2-Oxoglutarate. Oxalosuccinate <=> 2-Oxoglutarate + CO2 (R00268, EC 1.1.1.42). Catalysed by isocitrate dehydrogenase: 111618519, 111625498.
(S)-Malate <=> Fumarate. (S)-Malate <=> Fumarate + H2O (R01082, EC 4.2.1.2). Catalysed by fumarate hydratase, class II: 111636425.
D-Glucose 1-phosphate <=> alpha-D-Glucose 6-phosphate (R00959, EC 5.4.2.2). Catalysed by phosphoglucomutase: Pgm1 (111626556); phosphoglucomutase / phosphopentomutase: Pgm2a (111632321).
alpha-D-Glucose 6-phosphate <=> beta-D-Glucose 6-phosphate (R02739, EC 5.3.1.9). Catalysed by glucose-6-phosphate isomerase: Pgi (111640819).
beta-D-Glucose 6-phosphate <=> D-Glucono-1,5-lactone 6-phosphate. beta-D-Glucose 6-phosphate + NADP+ <=> D-Glucono-1,5-lactone 6-phosphate + NADPH + H+ (R02736, EC 1.1.1.363, 1.1.1.49). Catalysed by glucose-6-phosphate 1-dehydrogenase: 111635472, 111641335.
D-Glucono-1,5-lactone 6-phosphate <=> 6-Phospho-D-gluconate. D-Glucono-1,5-lactone 6-phosphate + H2O <=> 6-Phospho-D-gluconate (R02035, EC 3.1.1.31). Catalysed by 6-phosphogluconolactonase: 111622971, 111622986.
6-Phospho-D-gluconate <=> D-Ribulose 5-phosphate. 6-Phospho-D-gluconate + NADP+ <=> D-Ribulose 5-phosphate + CO2 + NADPH + H+ (R01528, EC 1.1.1.44). Catalysed by 6-phosphogluconate dehydrogenase: Pgd (111635625).
6-Phospho-D-gluconate <=> D-Ribulose 5-phosphate. 6-Phospho-D-gluconate + NAD+ <=> D-Ribulose 5-phosphate + CO2 + NADH + H+ (R10221, EC 1.1.1.343). Catalysed by 6-phosphogluconate dehydrogenase: Pgd.
beta-D-Glucose 6-phosphate <=> D-Glucono-1,5-lactone 6-phosphate. beta-D-Glucose 6-phosphate + NAD+ <=> D-Glucono-1,5-lactone 6-phosphate + NADH + H+ (R10907, EC 1.1.1.363). Catalysed by glucose-6-phosphate 1-dehydrogenase: 111635472, 111641335.
alpha-D-Glucose 6-phosphate <=> beta-D-Fructose 6-phosphate (R02740, EC 5.3.1.9). Catalysed by glucose-6-phosphate isomerase: Pgi.
alpha-D-Glucose 6-phosphate <=> D-Fructose 6-phosphate (R13199, EC 5.3.1.9). Catalysed by glucose-6-phosphate isomerase: Pgi.
D-Glucose 1-phosphate <=> D-Glucose 6-phosphate (R08639, EC 5.4.2.2). Catalysed by phosphoglucomutase: Pgm1.
D-Glucose 6-phosphate <=> D-Glucose. ATP + D-Glucose <=> ADP + D-Glucose 6-phosphate (R00299, EC 2.7.1.1). Catalysed by hexokinase: 111612375, 111620353, 111628066.
D-Glucose 6-phosphate <=> D-Glucose. D-Glucose 6-phosphate + H2O <=> D-Glucose + Orthophosphate (R00303, EC 3.1.3.9). Catalysed by glucose-6-phosphatase: G6P (111625667).
D-Glucose 6-phosphate <=> D-Fructose 6-phosphate (R00771, EC 5.3.1.9). Catalysed by glucose-6-phosphate isomerase: Pgi.
D-Glucose 6-phosphate <=> 1D-myo-Inositol 3-phosphate (R07324, EC 5.5.1.4). Catalysed by myo-inositol-1-phosphate synthase: 111619590, 111619591.
1D-myo-Inositol 3-phosphate <=> myo-Inositol. 1D-myo-Inositol 3-phosphate + H2O <=> myo-Inositol + Orthophosphate (R01187, EC 3.1.3.25). Catalysed by myo-inositol-1(or 4)-monophosphatase: 111636143.
myo-Inositol <=> 2,4,6/3,5-Pentahydroxycyclohexanone. myo-Inositol + NAD+ <=> 2,4,6/3,5-Pentahydroxycyclohexanone + NADH + H+ (R01183, EC 1.1.1.18). Catalysed by myo-inositol 2-dehydrogenase / D-chiro-inositol 1-dehydrogenase: 111637468.
Starch <=> D-Glucose 1-phosphate. Starch + Orthophosphate <=> Amylose + D-Glucose 1-phosphate (R02111, EC 2.4.1.1). Catalysed by glycogen phosphorylase: 111629195; glycogen debranching enzyme: 111620046.
Starch <=> Maltose + Dextrin. Starch <=> Dextrin + Maltose (R02112, EC 3.2.1.1). Catalysed by alpha-amylase: 111625568, 111626535.
Maltodextrin <=> Maltose. Maltodextrin + H2O <=> Maltose (R11262, EC 3.2.1.1). Catalysed by alpha-amylase: 111625568, 111626535.
Succinate <=> Succinyl-CoA. GTP + Succinate + CoA <=> GDP + Orthophosphate + Succinyl-CoA (R00432, EC 6.2.1.4). Catalysed by succinyl-CoA synthetase alpha subunit: Scsalpha1 (111642065); succinyl-CoA synthetase beta subunit: ScsbetaG (111630205), ScsbetaA (111632774).
Succinate <=> Succinyl-CoA. ITP + Succinate + CoA <=> IDP + Orthophosphate + Succinyl-CoA (R00727, EC 6.2.1.4). Catalysed by succinyl-CoA synthetase alpha subunit: Scsalpha1; succinyl-CoA synthetase beta subunit: ScsbetaG, ScsbetaA.
Succinate <=> Fumarate. Quinone + Succinate <=> Hydroquinone + Fumarate (R02164, EC 1.3.5.1). Catalysed by succinate dehydrogenase (ubiquinone) flavoprotein subunit: SdhA (111614390); succinate dehydrogenase (ubiquinone) iron-sulfur subunit: 111625605; succinate dehydrogenase (ubiquinone) cytochrome b560 subunit: 111632567; succinate dehydrogenase (ubiquinone) membrane anchor subunit: SdhD (111632873).
L-Threonine <=> 2-Oxobutanoate. L-Threonine <=> 2-Oxobutanoate + Ammonia (R00996, EC 4.3.1.19). Catalysed by threonine dehydratase: 111630494; L-serine/L-threonine ammonia-lyase: 111629262.
Fe-coproporphyrin III <=> Coproporphyrin III. Fe-coproporphyrin III + 2 H+ <=> Coproporphyrin III + Fe2+ (R11329, EC 4.99.1.9). Catalysed by protoporphyrin/coproporphyrin ferrochelatase: FeCH.
Aminofructose 6-phosphate <=> Iminoerythrose 4-phosphate. Aminofructose 6-phosphate + D-Ribose 5-phosphate <=> Iminoerythrose 4-phosphate + Sedoheptulose 7-phosphate (R06590, EC 2.2.1.1). Catalysed by transketolase: 111637765.
AMP <=> ADP. ATP + AMP <=> 2 ADP (R00127, EC 2.7.4.3). Catalysed by adenylate kinase: 111618358, 111618366, 111621970, Ak2 (111636805), 111636806, 111636809; adenylate kinase: Ak6 (111620328).
AMP <=> IMP. AMP + H2O <=> IMP + Ammonia (R00181, EC 3.5.4.6). Catalysed by AMP deaminase: 111628338.
IMP <=> 1-(5'-Phosphoribosyl)-5-formamido-4-imidazolecarboxamide. IMP + H2O <=> 1-(5'-Phosphoribosyl)-5-formamido-4-imidazolecarboxamide (R01127, EC 3.5.4.10). Catalysed by phosphoribosylaminoimidazolecarboxamide formyltransferase / IMP cyclohydrolase: 111630886.
IMP <=> Xanthosine 5'-phosphate. IMP + NAD+ + H2O <=> Xanthosine 5'-phosphate + NADH + H+ (R01130, EC 1.1.1.205). Catalysed by IMP dehydrogenase: 111615680, 111622535.
Xanthosine 5'-phosphate <=> Xanthine. Xanthosine 5'-phosphate + Diphosphate <=> Xanthine + 5-Phospho-alpha-D-ribose 1-diphosphate (R02142, EC 2.4.2.8). Catalysed by hypoxanthine phosphoribosyltransferase: 111619438, 111642177.
Xanthosine 5'-phosphate <=> Xanthosine. Xanthosine 5'-phosphate + H2O <=> Xanthosine + Orthophosphate (R02719, EC 3.1.3.5). Catalysed by 5'-nucleotidase: Nt5b (111622516), 111624670, 111626654; 5'-nucleotidase: 111632912, 111636044.
Xanthosine <=> Xanthine. Xanthosine + Orthophosphate <=> Xanthine + alpha-D-Ribose 1-phosphate (R02297, EC 2.4.2.1). Catalysed by purine-nucleoside phosphorylase: 111615656.
AMP <=> ADP. Nucleoside triphosphate + AMP <=> NDP + ADP (R00333, EC 2.7.4.10). Catalysed by nucleoside-triphosphate--adenylate kinase: Ak3 (111632706).
L-Asparagine <=> L-Aspartate. L-Asparagine + H2O <=> L-Aspartate + Ammonia (R00485, EC 3.5.1.1). Catalysed by L-asparaginase / beta-aspartyl-peptidase: 111632735.
Sulfate <=> Adenylyl sulfate. ATP + Sulfate <=> Diphosphate + Adenylyl sulfate (R00529, EC 2.7.7.4). Catalysed by 3'-phosphoadenosine 5'-phosphosulfate synthase: 111632890, Papss (111632898), 111640472.
Ethanol <=> Acetaldehyde. Ethanol + NADP+ <=> Acetaldehyde + NADPH + H+ (R00746, EC 1.1.1.2). Catalysed by alcohol dehydrogenase (NADP+): 111634554.
Ethanol <=> Acetaldehyde. Ethanol + NAD+ <=> Acetaldehyde + NADH + H+ (R00754, EC 1.1.1.1). Catalysed by S-(hydroxymethyl)glutathione dehydrogenase / alcohol dehydrogenase: Fdh (111623927), 111635535, 111638410, Ufm1 (111639752).
5-Phosphoribosylamine <=> 5-Phospho-alpha-D-ribose 1-diphosphate. 5-Phosphoribosylamine + Diphosphate + L-Glutamate <=> L-Glutamine + 5-Phospho-alpha-D-ribose 1-diphosphate + H2O (R01072, EC 2.4.2.14). Catalysed by amidophosphoribosyltransferase: 111642185, 111642205.
L-Leucine <=> 4-Methyl-2-oxopentanoate. L-Leucine + 2-Oxoglutarate <=> 4-Methyl-2-oxopentanoate + L-Glutamate (R01090, EC 2.6.1.42). Catalysed by branched-chain amino acid aminotransferase: 111623260.
Butanoyl-CoA <=> Crotonoyl-CoA. Butanoyl-CoA + FAD <=> FADH2 + Crotonoyl-CoA (R01175, EC 1.3.8.1, 1.3.8.7). Catalysed by butyryl-CoA dehydrogenase: Arc42 (111616279); acyl-CoA dehydrogenase: Mcad (111624924); short-chain 2-methylacyl-CoA dehydrogenase: 111633258.
beta-D-Glucose <=> beta-D-Glucose 6-phosphate. ATP + beta-D-Glucose <=> ADP + beta-D-Glucose 6-phosphate (R01600, EC 2.7.1.1). Catalysed by hexokinase: 111612375, 111620353, 111628066.
beta-D-Glucose <=> beta-D-Glucose 6-phosphate. beta-D-Glucose + ADP <=> beta-D-Glucose 6-phosphate + AMP (R09086, EC 2.7.1.147). Catalysed by ADP-dependent glucokinase: 111624497.
alpha-D-Glucose <=> alpha-D-Glucose 6-phosphate. ATP + alpha-D-Glucose <=> ADP + alpha-D-Glucose 6-phosphate (R01786, EC 2.7.1.1). Catalysed by hexokinase: 111612375, 111620353, 111628066.
(S)-3-Hydroxybutanoyl-CoA <=> Acetoacetyl-CoA. (S)-3-Hydroxybutanoyl-CoA + NAD+ <=> Acetoacetyl-CoA + NADH + H+ (R01975, EC 1.1.1.35). Catalysed by 3-hydroxyacyl-CoA dehydrogenase: 111633100.
2-Hexaprenyl-3-methyl-5-hydroxy-6-methoxy-1,4-benzoquinone <=> Ubiquinone-6. 2-Hexaprenyl-3-methyl-5-hydroxy-6-methoxy-1,4-benzoquinone + S-Adenosyl-L-methionine <=> Ubiquinone-6 + S-Adenosyl-L-homocysteine (R02175, EC 2.1.1.64). Catalysed by polyprenyldihydroxybenzoate methyltransferase / 3-demethylubiquinol 3-O-methyltransferase: 111614989.
Bilirubin beta-diglucuronide <=> D-Urobilinogen. Bilirubin beta-diglucuronide + 2 H2O + 3 Reduced acceptor <=> D-Urobilinogen + 2 D-Glucuronate + 3 Acceptor (R04979, EC 3.2.1.31). Catalysed by beta-glucuronidase: 111623519.
Bilirubin <=> Biliverdin. Bilirubin + NAD+ <=> Biliverdin + NADH + H+ (R02391, EC 1.3.1.24). Catalysed by biliverdin reductase / flavin reductase: 111640897.
Bilirubin <=> Biliverdin. Bilirubin + NADP+ <=> Biliverdin + NADPH + H+ (R02393, EC 1.3.1.24). Catalysed by biliverdin reductase / flavin reductase: 111640897.
Long-chain acyl-CoA <=> Long-chain alcohol. Long-chain acyl-CoA + 2 NADPH + 2 H+ <=> Long-chain alcohol + 2 NADP+ + CoA (R10104, EC 1.2.1.84). Catalysed by alcohol-forming fatty acyl-CoA reductase: 111614252, 111615139, 111616350, 111617013, 111619839, 111620051, 111620674, 111620683, 111622156, 111622181, 111623165, 111627747, 111634089, 111635807, 111635811, 111635813, 111635814, 111635822, 111637669, 111637670, 111637671, 111638257, 111638267, 111639191.
(S)-3-Hydroxybutanoyl-CoA <=> Crotonoyl-CoA. (S)-3-Hydroxybutanoyl-CoA <=> Crotonoyl-CoA + H2O (R03026, EC 4.2.1.17). Catalysed by enoyl-CoA hydratase: 111620854; enoyl-CoA hydratase / long-chain 3-hydroxyacyl-CoA dehydrogenase: Mtpalpha (111616495).
(S)-2-Methylbutanoyl-CoA <=> 2-Methylbut-2-enoyl-CoA. (S)-2-Methylbutanoyl-CoA + Acceptor <=> 2-Methylbut-2-enoyl-CoA + Reduced acceptor (R03172, EC 1.3.8.1, 1.3.8.5, 1.3.8.7). Catalysed by butyryl-CoA dehydrogenase: Arc42; acyl-CoA dehydrogenase: Mcad; short-chain 2-methylacyl-CoA dehydrogenase: 111633258.
Links (S)-2-Methylbutanoyl-CoA and CoA. (S)-2-Methylbutanoyl-CoA + Enzyme N6-(dihydrolipoyl)lysine <=> CoA + [Dihydrolipoyllysine-residue (2-methylpropanoyl)transferase] S-(2-methylbutanoyl)dihydrolipoyllysine (R03174, EC 2.3.1.168). Catalysed by 2-oxoisovalerate dehydrogenase E2 component (dihydrolipoyl transacylase): Dbct (111639451).
5-Phosphoribosylamine <=> 5'-Phosphoribosylglycinamide. ATP + 5-Phosphoribosylamine + Glycine <=> ADP + Orthophosphate + 5'-Phosphoribosylglycinamide (R04144, EC 6.3.4.13). Catalysed by phosphoribosylamine--glycine ligase / phosphoribosylglycinamide formyltransferase / phosphoribosylformylglycinamidine cyclo-ligase: Gart (111614698).
5'-Phosphoribosylglycinamide <=> 5'-Phosphoribosyl-N-formylglycinamide. 10-Formyltetrahydrofolate + 5'-Phosphoribosylglycinamide <=> Tetrahydrofolate + 5'-Phosphoribosyl-N-formylglycinamide (R04325, EC 2.1.2.2). Catalysed by phosphoribosylamine--glycine ligase / phosphoribosylglycinamide formyltransferase / phosphoribosylformylglycinamidine cyclo-ligase: Gart.
5'-Phosphoribosyl-N-formylglycinamide <=> 2-(Formamido)-N1-(5'-phosphoribosyl)acetamidine. ATP + 5'-Phosphoribosyl-N-formylglycinamide + L-Glutamine + H2O <=> ADP + Orthophosphate + 2-(Formamido)-N1-(5'-phosphoribosyl)acetamidine + L-Glutamate (R04463, EC 6.3.5.3). Catalysed by phosphoribosylformylglycinamidine synthase: Pfas (111630381).
2-(Formamido)-N1-(5'-phosphoribosyl)acetamidine <=> Aminoimidazole ribotide. ATP + 2-(Formamido)-N1-(5'-phosphoribosyl)acetamidine <=> ADP + Orthophosphate + Aminoimidazole ribotide (R04208, EC 6.3.3.1). Catalysed by phosphoribosylamine--glycine ligase / phosphoribosylglycinamide formyltransferase / phosphoribosylformylglycinamidine cyclo-ligase: Gart.
1-(5-Phospho-D-ribosyl)-5-amino-4-imidazolecarboxylate <=> Aminoimidazole ribotide. 1-(5-Phospho-D-ribosyl)-5-amino-4-imidazolecarboxylate <=> Aminoimidazole ribotide + CO2 (R04209, EC 4.1.1.21). Catalysed by phosphoribosylaminoimidazole carboxylase / phosphoribosylaminoimidazole-succinocarboxamide synthase: Paics (111642214).
1-(5-Phospho-D-ribosyl)-5-amino-4-imidazolecarboxylate <=> 1-(5'-Phosphoribosyl)-5-amino-4-(N-succinocarboxamide)-imidazole. ATP + 1-(5-Phospho-D-ribosyl)-5-amino-4-imidazolecarboxylate + L-Aspartate <=> ADP + Orthophosphate + 1-(5'-Phosphoribosyl)-5-amino-4-(N-succinocarboxamide)-imidazole (R04591, EC 6.3.2.6). Catalysed by phosphoribosylaminoimidazole carboxylase / phosphoribosylaminoimidazole-succinocarboxamide synthase: Paics.
1-(5'-Phosphoribosyl)-5-amino-4-(N-succinocarboxamide)-imidazole <=> 1-(5'-Phosphoribosyl)-5-amino-4-imidazolecarboxamide. 1-(5'-Phosphoribosyl)-5-amino-4-(N-succinocarboxamide)-imidazole <=> Fumarate + 1-(5'-Phosphoribosyl)-5-amino-4-imidazolecarboxamide (R04559, EC 4.3.2.2). Catalysed by adenylosuccinate lyase: 111618830, Adsl (111632597).
1-(5'-Phosphoribosyl)-5-amino-4-imidazolecarboxamide <=> 1-(5'-Phosphoribosyl)-5-formamido-4-imidazolecarboxamide. 10-Formyltetrahydrofolate + 1-(5'-Phosphoribosyl)-5-amino-4-imidazolecarboxamide <=> Tetrahydrofolate + 1-(5'-Phosphoribosyl)-5-formamido-4-imidazolecarboxamide (R04560, EC 2.1.2.3). Catalysed by phosphoribosylaminoimidazolecarboxamide formyltransferase / IMP cyclohydrolase: 111630886.
(2S,3S)-3-Hydroxy-2-methylbutanoyl-CoA <=> 2-Methylacetoacetyl-CoA. (2S,3S)-3-Hydroxy-2-methylbutanoyl-CoA + NAD+ <=> 2-Methylacetoacetyl-CoA + NADH + H+ (R04203, EC 1.1.1.178, 1.1.1.35). Catalysed by 3-hydroxyacyl-CoA dehydrogenase: 111633100; 3-hydroxyacyl-CoA dehydrogenase / 3-hydroxy-2-methylbutyryl-CoA dehydrogenase: scu (111628029), 111640538.
(2S,3S)-3-Hydroxy-2-methylbutanoyl-CoA <=> 2-Methylbut-2-enoyl-CoA. (2S,3S)-3-Hydroxy-2-methylbutanoyl-CoA <=> 2-Methylbut-2-enoyl-CoA + H2O (R04204, EC 4.2.1.17). Catalysed by enoyl-CoA hydratase: 111620854; enoyl-CoA hydratase / long-chain 3-hydroxyacyl-CoA dehydrogenase: Mtpalpha.
Lathosterol <=> 7-Dehydrocholesterol. Lathosterol + 2 Ferrocytochrome b5 + Oxygen + 2 H+ <=> 7-Dehydrocholesterol + 2 Ferricytochrome b5 + 2 H2O (R07215, EC 1.14.19.20). Catalysed by Delta7-sterol 5-desaturase: 111625209.
alpha-D-Glucose <=> alpha-D-Glucose 6-phosphate. alpha-D-Glucose + ADP <=> alpha-D-Glucose 6-phosphate + AMP (R09085, EC 2.7.1.147). Catalysed by ADP-dependent glucokinase: 111624497.
Very-long-chain (3R)-3-hydroxyacyl-CoA <=> Very-long-chain 3-oxoacyl-CoA. Very-long-chain (3R)-3-hydroxyacyl-CoA + NADP+ <=> Very-long-chain 3-oxoacyl-CoA + NADPH + H+ (R10826, EC 1.1.1.330). Catalysed by 17beta-estradiol 17-dehydrogenase / very-long-chain 3-oxoacyl-CoA reductase: 111614689, 111614862, 111638130, 111638132, 111642070.
Very-long-chain (3R)-3-hydroxyacyl-CoA <=> Very-long-chain trans-2,3-dehydroacyl-CoA. Very-long-chain (3R)-3-hydroxyacyl-CoA <=> Very-long-chain trans-2,3-dehydroacyl-CoA + H2O (R10827, EC 4.2.1.134). Catalysed by very-long-chain (3R)-3-hydroxyacyl-CoA dehydratase: Hacd2 (111624268), Hacd1 (111625510).
Very-long-chain trans-2,3-dehydroacyl-CoA <=> Very-long-chain acyl-CoA. Very-long-chain acyl-CoA + NADP+ <=> Very-long-chain trans-2,3-dehydroacyl-CoA + NADPH + H+ (R10828, EC 1.3.1.93). Catalysed by very-long-chain enoyl-CoA reductase: 111624912, 111629930.
UDP-glucose <=> D-Glucose 1-phosphate. UDP-glucose + H2O <=> UMP + D-Glucose 1-phosphate (R00287, EC 3.6.1.9). Catalysed by ectonucleotide pyrophosphatase/phosphodiesterase family member 1/3: 111620566, 111635281.
UDP-glucose <=> D-Glucose 1-phosphate. UTP + D-Glucose 1-phosphate <=> Diphosphate + UDP-glucose (R00289, EC 2.7.7.9). Catalysed by UTP--glucose-1-phosphate uridylyltransferase: 111634955, 111637744.
UDP-glucose <=> Amylose. UDP-glucose + Amylose <=> UDP + Amylose (R00292, EC 2.4.1.11). Catalysed by glycogen synthase: GlyS (111621747); glycogenin: Gyg (111628697), 111635053.
D-Fructose <=> D-Fructose 6-phosphate. ATP + D-Fructose <=> ADP + D-Fructose 6-phosphate (R00760, EC 2.7.1.1). Catalysed by hexokinase: 111612375, 111620353, 111628066.
Sucrose <=> D-Fructose. Sucrose + H2O <=> D-Fructose + D-Glucose (R00801, EC 3.2.1.20). Catalysed by alpha-glucosidase: 111630209; maltase-glucoamylase: 111623351; lysosomal alpha-glucosidase: 111620835, 111621971, 111630665, 111636296, 111636297.
(S)-3-Methyl-2-oxopentanoic acid + Enzyme N6-(lipoyl)lysine <=> [Dihydrolipoyllysine-residue (2-methylpropanoyl)transferase] S-(2-methylbutanoyl)dihydrolipoyllysine + CO2 (R04225, EC 1.2.4.4). Catalysed by 2-oxoisovalerate dehydrogenase E1 component subunit alpha: BckdhA (111639232); 2-oxoisovalerate dehydrogenase E1 component subunit beta: 111628196.
Episterol + 2 Ferrocytochrome b5 + Oxygen + 2 H+ <=> 5,7,24(28)-Ergostatrienol + 2 Ferricytochrome b5 + 2 H2O (R07505). Catalysed by Delta7-sterol 5-desaturase: 111625209.
Enzyme N6-(dihydrolipoyl)lysine + NAD+ <=> Enzyme N6-(lipoyl)lysine + NADH + H+ (R07618, EC 1.8.1.4). Catalysed by dihydrolipoyl dehydrogenase: 111613615, 111614154, 111615735.

## Other genes on the map
111621027: pyruvate dehydrogenase protein X component, mitochondrial-like [K13997]

Name of this pathway: Biosynthesis of secondary metabolites - Centruroides sculpturatus (bark scorpion)
KEGG pathway cscu01110

## Modules complete in this genome
C10-C20 isoprenoid biosynthesis, non-plant eukaryotes (M00367)
C5 isoprenoid biosynthesis, mevalonate pathway (M00095)
